Reactions with no subsystem in Limosilactobacillus reuteri
Subsystem of Lreu_draft_3 (Lactobacillus_reuteri_MM41A_GEM), a genome-scale metabolic model of Limosilactobacillus reuteri. It holds 125 reactions and 146 genes.

reaction | equation | compartment | EC | gene rule | PMID
Aryl alcohol dehydrogenase | H+ + NADH + Phenylacetaldehyde <=> NAD+ + Phenylethyl alcohol | cytosol | - | (MBLCLPDI_01648) or (MBLCLPDI_01735) | -
Acyl carrier protein synthase | Apoprotein + CoA => Acyl carrier Protein + H+ + Adenosine 3',5'-bisphosphate | cytosol | - | (LLMG_RS08960_missing and MBLCLPDI_00272) or ((MBLCLPDI_01292 and MBLCLPDI_00272) or (lp_1672_missing and MBLCLPDI_00272)) | -
Malonyl CoAacyl carrier protein S malonyltransferase | Acyl carrier Protein + Malonyl CoA => CoA + Malonyl acyl carrier protein | cytosol | - | MBLCLPDI_01085 | -
Butyryl acyl carrier proteinmalonyl acyl carrier proteinC acyltransferase decarboxylating | Butyryl acyl carrier protein + H+ + Malonyl acyl carrier protein => 3 Oxohexanoyl acyl carrier protein + Acyl carrier Protein + CO2 | cytosol | - | MBLCLPDI_01083 | -
3R 3 Hydroxyhexanoyl acyl carrier proteinNADP oxidoreductase | 3 Oxohexanoyl acyl carrier protein + H+ + NADPH => 3 Hydroxyhexanoyl acp + NADP+ | cytosol | - | MBLCLPDI_00175 or MBLCLPDI_01084 | -
3R 3 Hydroxybutanoyl acyl carrier protein hydro lyase | 3 Hydroxyhexanoyl acp => Trans Hex 2 enoyl acp + H2O | cytosol | - | ((MBLCLPDI_01089 or LLMG_RS08935_missing) or (lp_1677_missing or MBLCLPDI_01089)) or (MBLCLPDI_01450 or MBLCLPDI_01089 or MBLCLPDI_01081) | -
Hexanoyl acyl carrier proteinmalonyl CoA C acyltransferase | Trans Hex 2 enoyl acp + H+ + NADH => Hexanoyl acyl carrier protein + NAD+ | cytosol | - | MBLCLPDI_01077 | -
Hexanoyl acyl carrier proteinmalonyl acyl carrier protein C acyltransferase | H+ + Hexanoyl acyl carrier protein + Malonyl acyl carrier protein => 3 Oxooctanoyl acyl carrier protein + Acyl carrier Protein + CO2 | cytosol | - | MBLCLPDI_01083 | -
3R 3 Hydroxyoctanoyl acyl carrier proteinNADP oxidoreductase | 3 Oxooctanoyl acyl carrier protein + H+ + NADPH => 3 Hydroxyoctanoyl acyl carrier protein + NADP+ | cytosol | - | MBLCLPDI_00175 or MBLCLPDI_01084 | -
3R 3 Hydroxybutanoyl acyl carrier protein hydro lyase | 3 Hydroxyoctanoyl acyl carrier protein => Trans Oct 2 enoyl acp + H2O | cytosol | - | ((MBLCLPDI_01089 or LLMG_RS08935_missing) or (lp_1677_missing or MBLCLPDI_01089)) or (MBLCLPDI_01450 or MBLCLPDI_01089 or MBLCLPDI_01081) | -
Octanoyl acyl carrier proteinmalonyl CoA C acyltransferase | Trans Oct 2 enoyl acp + H+ + NADH => NAD+ + Octanoyl acyl carrier protein | cytosol | - | MBLCLPDI_01077 | -
Octanoyl acyl carrier proteinmalonyl acyl carrier protein C acyltransferase decarboxylating | H+ + Malonyl acyl carrier protein + Octanoyl acyl carrier protein => 3 Oxodecanoyl acyl carrier protein + Acyl carrier Protein + CO2 | cytosol | - | MBLCLPDI_01083 | -
3R 3 Hydroxydecanoyl acyl carrier proteinNADP oxidoreductase | 3 Oxodecanoyl acyl carrier protein + H+ + NADPH => 3R 3 Hydroxydecanoyl acyl carrier protein + NADP+ | cytosol | - | MBLCLPDI_00175 or MBLCLPDI_01084 | -
3R 3 Hydroxybutanoyl acyl carrier protein hydro lyase | 3R 3 Hydroxydecanoyl acyl carrier protein => Trans Dec 2 enoyl acyl carrier protein + H2O | cytosol | - | ((MBLCLPDI_01089 or LLMG_RS08935_missing) or (lp_1677_missing or MBLCLPDI_01089)) or (MBLCLPDI_01450 or MBLCLPDI_01089 or MBLCLPDI_01081) | -
Decanoyl acyl carrier proteinmalonyl CoA C acyltransferase | Trans Dec 2 enoyl acyl carrier protein + H+ + NADH => Decanoyl acyl carrier protein + NAD+ | cytosol | - | MBLCLPDI_01077 | -
Decanoyl acyl carrier proteinmalonyl acyl carrier protein C acyltransferase | Decanoyl acyl carrier protein + H+ + Malonyl acyl carrier protein => 3 Oxododecanoyl acyl carrier protein + Acyl carrier Protein + CO2 | cytosol | - | MBLCLPDI_01083 | -
3R 3 Hydroxydodecanoyl acyl carrier proteinNADP oxidoreductase | 3 Oxododecanoyl acyl carrier protein + H+ + NADPH => 3 Hydroxydodecanoyl acyl carrier protein + NADP+ | cytosol | - | MBLCLPDI_00175 or MBLCLPDI_01084 | -
3R 3 Hydroxybutanoyl acyl carrier protein hydro lyase | 3 Hydroxydodecanoyl acyl carrier protein => Trans Dodec 2 enoyl acyl carrier protein + H2O | cytosol | - | ((MBLCLPDI_01089 or LLMG_RS08935_missing) or (lp_1677_missing or MBLCLPDI_01089)) or (MBLCLPDI_01450 or MBLCLPDI_01089 or MBLCLPDI_01081) | -
Dodecanoyl acyl carrier protein malonyl CoA C acyltransferase | Trans Dodec 2 enoyl acyl carrier protein + H+ + NADH => Dodecanoyl acyl carrier protein + NAD+ | cytosol | - | MBLCLPDI_01077 | -
Dodecanoyl acyl carrier proteinmalonyl acyl carrier protein C acyltransferase | Dodecanoyl acyl carrier protein + H+ + Malonyl acyl carrier protein => 3 Oxotetradecanoyl acyl carrier protein + Acyl carrier Protein + CO2 | cytosol | - | MBLCLPDI_01083 | -
3R 3 Hydroxytetradecanoyl acyl carrier proteinNADP oxidoreductase | 3 Oxotetradecanoyl acyl carrier protein + H+ + NADPH => 3R 3 Hydroxytetradecanoyl acyl carrier protein + NADP+ | cytosol | - | MBLCLPDI_00175 or MBLCLPDI_01084 | -
3R 3 Hydroxypalmitoyl acyl carrier protein hydro lyase | 3R 3 Hydroxytetradecanoyl acyl carrier protein => Trans Tetradec 2 enoyl acyl carrier protein + H2O | cytosol | - | ((MBLCLPDI_01089 or LLMG_RS08935_missing) or (lp_1677_missing or MBLCLPDI_01089)) or (MBLCLPDI_01450 or MBLCLPDI_01089 or MBLCLPDI_01081) | -
Fatty acid enoyl isomerase FabM reaction | Trans Tetradec 2 enoyl acyl carrier protein <=> Cis Tetradec 2 enoyl acyl carrier protein | cytosol | - | - | -
1 Acyl glycerol 3 phosphate acyltransferase lactis specific specific | 0.03 Cis Hexadec 2 enoyl acyl carrier protein + 0.44 Cis Octadec 2 enoyl acyl carrier protein + 0.005 Cis Tetradec 2 enoyl acyl carrier protein + 0.01 1 Acyl sn glycerol 3 phosphate lactis specific + 0.13 Cyclopropanoyl octadecanoyl acyl carrier protein + 0.295 Hexadecanoyl acyl carrier protein + 0.01 Octadecanoyl acyl carrier protein + 0.09 Tetradecanoyl acyl carrier protein => Acyl carrier Protein + 0.01 Phosphatidic acid Lactis specific | cytosol | - | MBLCLPDI_00765 | -
CDP Diacylglycerol synthetase Lactis specific | CTP + H+ + 0.01 Phosphatidic acid Lactis specific <=> 0.01 CDPdiacylglycerol lactis specific + Diphosphate | cytosol | - | MBLCLPDI_00776 | -
Phosphatidylglycerol synthase lactis specific | 0.01 CDPdiacylglycerol lactis specific + Glycerol 3-phosphate <=> CMP + H+ + 0.01 Phosphatidylglycerophosphate lactis specific | cytosol | - | MBLCLPDI_00571 | -
Phosphatidylglycerol phosphate phosphatase (LRE specific) | H2O + Phosphatidylglycerophosphate lactis specific => Phospatidylglycerol Lactis specific + Phosphate | cytosol | - | MBLCLPDI_00188 | -
Biomass equation LLA specific | 0.0064 capsular polysaccharide linkage unit, LRE specific + 0.00074 DNA composition lactis specific + 0.00015 Lipoteichoic acid n16 with 0 38 ala and 062 gal + 0.119 Peptidoglycan + 0.004201 Protein for biomass lactis specific v3 + 0.00329 RNA biosynthesis lactis + 39.4 ATP + 0.000138 Cardiolipin lactis specific + 0.0002 CoA + 9.6e-05 Diglucosyl 1 2 diacylglycerol + 39.4 H2O + 1.3e-05 1-lysyl-phosphatidyl glycerol (LRE specific) + 1.3e-05 Monoglucosyl 1 2 diacylglycerol + 0.002 NAD+ + 6.1e-05 Phospatidylglycerol Lactis specific + 1e-05 5,6,7,8-Tetrahydrofolate + 1e-05 Thiamine diphosphate + 0.0002 Undecaprenyl diphosphate => 39.4 ADP + 39.4 H+ + 39.4 Phosphate | cytosol | - | - | -
Biomass equation LLA specific | 0.0064 capsular polysaccharide linkage unit, LRE specific + 0.00074 DNA composition lactis specific + 0.00015 Lipoteichoic acid n16 with 0 38 ala and 062 gal + 0.119 Peptidoglycan + 0.004201 Protein for biomass lactis specific v3 + 0.00329 RNA biosynthesis lactis + 0.000138 Cardiolipin lactis specific + 0.0002 CoA + 9.6e-05 Diglucosyl 1 2 diacylglycerol + H2O + 1.3e-05 1-lysyl-phosphatidyl glycerol (LRE specific) + 1.3e-05 Monoglucosyl 1 2 diacylglycerol + 0.002 NAD+ + 6.1e-05 Phospatidylglycerol Lactis specific + 1e-05 5,6,7,8-Tetrahydrofolate + 1e-05 Thiamine diphosphate + 0.0002 Undecaprenyl diphosphate => | cytosol | - | - | - Closed in the default model.
Cardiolipin Synthase lactis specific | 0.02 Phospatidylglycerol Lactis specific <=> 0.01 Cardiolipin lactis specific + Glycerol | cytosol | - | MBLCLPDI_01949 | -
lysylphosphatidyl-glycerol synthetase | L-Lysine-tRNA (Lys) + Phospatidylglycerol Lactis specific => 1-lysyl-phosphatidyl glycerol (LRE specific) + TRNA(Lys) | cytosol | - | MBLCLPDI_01680 | -
Lysyl tRNA synthetase | ATP + L-Lysine + TRNA(Lys) => AMP + H+ + L-Lysine-tRNA (Lys) + Diphosphate | cytosol | - | MBLCLPDI_00289 | -
Protein synthesis LLA for lactis v1 | 0.086 L-Alanyl-tRNA(Ala) + 0.041 L-Arginyl-tRNA(Arg) + 0.059 L-Asparaginyl-tRNA(Asn) + 0.031 L-Aspartyl-tRNA(Asp) + 0.306 ATP + 0.034 L-Cysteinyl-tRNA(Cys) + 0.064 L-Glutaminyl-tRNA(Gln) + 0.036 L-Glutamyl-tRNA(Glu) + 0.092 Glycyl-tRNA(Gly) + 2 GTP + 2.306 H2O + 0.015 L-Histidyl-tRNA(His) + 0.061 L-Isoleucyl-tRNA(Ile) + 0.087 L-Leucyl-tRNA(Leu) + 0.072 L-Lysine-tRNA (Lys) + 0.025 L-Methionyl-tRNA (Met) + 0.038 L-Phenylalanyl-tRNA(Phe) + 0.035 L-Prolyl-tRNA(Pro) + 0.051 L-Seryl-tRNA(Ser) + 0.056 L-Threonyl-tRNA(Thr) + 0.017 L-Tryptophanyl-tRNA(Trp) + 0.027 L-Tyrosyl-tRNA(Tyr) + 0.072 L-Valyl-tRNA(Val) => 0.001 Protein for biomass Lactis specific v1 + 0.306 ADP + 2 GDP + 2.306 H+ + 2.306 Phosphate + 0.086 TRNA(Ala) + 0.041 TRNA(Arg) + 0.059 TRNA Asn C10H17O10PR2 + 0.031 TRNA(Asp) + 0.034 TRNA(Cys) + 0.064 TRNA(Gln) + 0.036 TRNA (Glu) + 0.092 TRNA(Gly) + 0.015 TRNA(His) + 0.061 TRNA(Ile) + 0.087 TRNA(Leu) + 0.072 TRNA(Lys) + 0.025 TRNA(Met) + 0.038 TRNA(Phe) + 0.035 TRNA(Pro) + 0.051 TRNA(Ser) + 0.056 TRNA(Thr) + 0.017 TRNA(Trp) + 0.027 TRNA(Tyr) + 0.072 TRNA(Val) | cytosol | - | - | - Closed in the default model.
Alanyl tRNA synthetase | L-Alanine + ATP + TRNA(Ala) => L-Alanyl-tRNA(Ala) + AMP + H+ + Diphosphate | cytosol | - | MBLCLPDI_00583 | -
Protein synthesis LLA for lactis v3 | 0.087 L-Alanyl-tRNA(Ala) + 0.042 L-Arginyl-tRNA(Arg) + 0.047 L-Asparaginyl-tRNA(Asn) + 0.047 L-Aspartyl-tRNA(Asp) + 0.306 ATP + 0.049 L-Cysteinyl-tRNA(Cys) + 0.055 L-Glutaminyl-tRNA(Gln) + 0.055 L-Glutamyl-tRNA(Glu) + 0.059 Glycyl-tRNA(Gly) + 2 GTP + 2.307 H2O + 0.018 L-Histidyl-tRNA(His) + 0.058 L-Isoleucyl-tRNA(Ile) + 0.088 L-Leucyl-tRNA(Leu) + 0.056 L-Lysine-tRNA (Lys) + 0.02 L-Methionyl-tRNA (Met) + 0.04 L-Phenylalanyl-tRNA(Phe) + 0.043 L-Prolyl-tRNA(Pro) + 0.059 L-Seryl-tRNA(Ser) + 0.066 L-Threonyl-tRNA(Thr) + 0.008 L-Tryptophanyl-tRNA(Trp) + 0.03 L-Tyrosyl-tRNA(Tyr) + 0.073 L-Valyl-tRNA(Val) => 0.001 Protein for biomass lactis specific v3 + 0.306 ADP + 2 GDP + 2.306 H+ + 2.306 Phosphate + 0.087 TRNA(Ala) + 0.042 TRNA(Arg) + 0.047 TRNA Asn C10H17O10PR2 + 0.047 TRNA(Asp) + 0.049 TRNA(Cys) + 0.055 TRNA(Gln) + 0.055 TRNA (Glu) + 0.059 TRNA(Gly) + 0.018 TRNA(His) + 0.058 TRNA(Ile) + 0.088 TRNA(Leu) + 0.056 TRNA(Lys) + 0.02 TRNA(Met) + 0.04 TRNA(Phe) + 0.043 TRNA(Pro) + 0.059 TRNA(Ser) + 0.066 TRNA(Thr) + 0.008 TRNA(Trp) + 0.03 TRNA(Tyr) + 0.073 TRNA(Val) | cytosol | - | - | -
Cysteinyl tRNA synthetase | ATP + L-Cysteine + TRNA(Cys) => AMP + L-Cysteinyl-tRNA(Cys) + H+ + Diphosphate | cytosol | - | MBLCLPDI_00330 | -
Glutamyl tRNAgln synthetase | ATP + L-Glutamate + TRNA(Gln) => AMP + Glutamine tRNA charged with glutamate + H+ + Diphosphate | cytosol | - | MBLCLPDI_01336 | -
Glutaminyl tRNA synthetase | ATP + Glutamine tRNA charged with glutamate + Ammonium => AMP + L-Glutaminyl-tRNA(Gln) + H+ + Diphosphate | cytosol | - | MBLCLPDI_01592 and MBLCLPDI_01593 and LLMG_RS00930_missing | -
glutamyl tRNA Gln L glutamine amido ligase ADP forming | ATP + L-Glutamine + L-Glutamyl-tRNA(Glu) + H2O <=> ADP + L-Glutaminyl-tRNA(Gln) + L-Glutamate + H+ + Phosphate | cytosol | - | MBLCLPDI_01593 and MBLCLPDI_01592 and MBLCLPDI_01594 | -
Glutamyl tRNA synthetase | ATP + L-Glutamate + TRNA (Glu) => AMP + L-Glutamyl-tRNA(Glu) + H+ + Diphosphate | cytosol | - | MBLCLPDI_01336 | -
Glycyl tRNA synthetase | ATP + Glycine + TRNA(Gly) => AMP + Glycyl-tRNA(Gly) + H+ + Diphosphate | cytosol | - | MBLCLPDI_00829 and MBLCLPDI_00828 | -
Histidyl tRNA synthetase | ATP + L-Histidine + TRNA(His) => AMP + H+ + L-Histidyl-tRNA(His) + Diphosphate | cytosol | - | MBLCLPDI_02010 or LLMG_RS06580_missing | -
Isoleucyl tRNA synthetase | ATP + L-Isoleucine + TRNA(Ile) => AMP + H+ + L-Isoleucyl-tRNA(Ile) + Diphosphate | cytosol | - | MBLCLPDI_00680 | -
Methionyl tRNA synthetase | ATP + L-Methionine + TRNA(Met) => AMP + H+ + L-Methionyl-tRNA (Met) + Diphosphate | cytosol | - | MBLCLPDI_00228 | -
Phenylalanyl tRNA synthetase | ATP + L-Phenylalanine + TRNA(Phe) => AMP + H+ + L-Phenylalanyl-tRNA(Phe) + Diphosphate | cytosol | - | MBLCLPDI_01352 and MBLCLPDI_01353 | -
Seryl tRNA synthetase | ATP + L-Serine + TRNA(Ser) => AMP + H+ + Diphosphate + L-Seryl-tRNA(Ser) | cytosol | - | MBLCLPDI_00103 | -
Lipoteichoic acid synthase LPL specific | 0.01 Diglucosyl 1 2 diacylglycerol + 0.16 Phospatidylglycerol Lactis specific => 0.16 1 2 diacylglycerol lactis specific + 0.01 Lipoteichoic acid n16 Lactis specific | cytosol | - | - | -
1 2 diacylglycerol 3 glucosyltransferase Lactis specific | 0.01 1 2 diacylglycerol lactis specific + 2 UDPglucose => 0.01 Diglucosyl 1 2 diacylglycerol + 2 H+ + 2 UDP | cytosol | - | LLMG_RS12135_missing and MBLCLPDI_01474 | -
Diacylglycerol kinase Lactis specific | 0.01 1 2 diacylglycerol lactis specific + ATP => ADP + H+ + 0.01 Phosphatidic acid Lactis specific | cytosol | - | MBLCLPDI_00825 | -
Phosphatidic acid phosphatase | H2O + 0.01 Phosphatidic acid Lactis specific => 0.01 1 2 diacylglycerol lactis specific + Phosphate | cytosol | - | - | -
UDP glucosyltransferase monoacylglycerol | 0.01 1 2 diacylglycerol lactis specific + UDPglucose => H+ + 0.01 Monoglucosyl 1 2 diacylglycerol + UDP | cytosol | - | MBLCLPDI_00672 | -
UDP glucosyltransferase diacylglycerol | 0.01 Monoglucosyl 1 2 diacylglycerol + UDPglucose => 0.01 Diglucosyl 1 2 diacylglycerol + H+ + UDP | cytosol | - | MBLCLPDI_00672 | -
D Alanine lipoteichoic acid ligase | 0.01 Lipoteichoic acid n16 Lactis specific + 6 D-Alanine + 6 ATP => 0.01 Lipoteichoic acid n16 with 038 ala substitutions + 6 ADP + 6 Phosphate | cytosol | - | LLMG_RS06170_missing and MBLCLPDI_00270 and MBLCLPDI_00269 and MBLCLPDI_00267 | -
Galactose lipoteichoic acid ligase | 0.01 Lipoteichoic acid n16 with 038 ala substitutions + 9.8 UDPgalactose => 0.01 Lipoteichoic acid n16 with 0 38 ala and 062 gal + 9.8 H+ + 9.8 UDP | cytosol | - | - | -
Glycerol 3 phosphate acyltransferase Lactis specific | 0.03 Cis Hexadec 2 enoyl acyl carrier protein + 0.44 Cis Octadec 2 enoyl acyl carrier protein + 0.005 Cis Tetradec 2 enoyl acyl carrier protein + 0.13 Cyclopropanoyl octadecanoyl acyl carrier protein + Glycerol 3-phosphate + 0.295 Hexadecanoyl acyl carrier protein + 0.01 Octadecanoyl acyl carrier protein + 0.09 Tetradecanoyl acyl carrier protein => Acyl carrier Protein + 0.01 1 Acyl sn glycerol 3 phosphate lactis specific | cytosol | - | - | -
Tetradecanoyl acyl carrier proteinmalonyl CoA C acyltransferase | Trans Tetradec 2 enoyl acyl carrier protein + H+ + NADH => NAD+ + Tetradecanoyl acyl carrier protein | cytosol | - | MBLCLPDI_01077 | -
1 Acyl glycerol 3 phosphate acyltransferase Lb plantarum specific | 0.12 Cis Hexadec 2 enoyl acyl carrier protein [cytosol] + 0.32 Cis Octadec 2 enoyl acyl carrier protein [cytosol] + 0.01 1 Acyl sn glycerol 3 phosphate Lb plantarum specific [default] + 0.25 Cyclopropanoyl octadecanoyl acyl carrier protein [cytosol] + 0.26 Hexadecanoyl acyl carrier protein [cytosol] + 0.02 Octadecanoyl acyl carrier protein [cytosol] + 0.03 Tetradecanoyl acyl carrier protein [cytosol] => Acyl carrier Protein [cytosol] + 0.01 phosphatidic acid Lb plantarum specific [default] | several | - | MBLCLPDI_00765 | -
Tetradecanoyl acyl carrier proteinmalonyl acyl carrier protein C acyltransferase | H+ + Malonyl acyl carrier protein + Tetradecanoyl acyl carrier protein => 3 Oxohexadecanoyl acp + Acyl carrier Protein + CO2 | cytosol | - | MBLCLPDI_01083 | -
3R 3 Hydroxypalmitoyl acyl carrier proteinNADP oxidoreductase | 3 Oxohexadecanoyl acp + H+ + NADPH => 3R 3 Hydroxypalmitoyl acyl carrier protein + NADP+ | cytosol | - | MBLCLPDI_00175 or MBLCLPDI_01084 | -
3R 3 Hydroxypalmitoyl acyl carrier protein hydro lyase | 3R 3 Hydroxypalmitoyl acyl carrier protein => Trans Hexadec 2 enoyl acyl carrier protein + H2O | cytosol | - | ((LLMG_RS08935_missing or MBLCLPDI_01089) or (lp_1677_missing or MBLCLPDI_01089)) or (MBLCLPDI_01450 or MBLCLPDI_01089 or MBLCLPDI_01081) | -
Fatty acid enoyl isomerase FabM reaction | Trans Hexadec 2 enoyl acyl carrier protein <=> Cis Hexadec 2 enoyl acyl carrier protein | cytosol | - | - | -
Hexadecanoyl acyl carrier proteinmalonyl CoA C acyltransferase | Trans Hexadec 2 enoyl acyl carrier protein + H+ + NADH => Hexadecanoyl acyl carrier protein + NAD+ | cytosol | - | MBLCLPDI_01077 | -
Hexadecanoyl acyl carrier proteinmalonyl acyl carrier protein C acyltransferase | H+ + Hexadecanoyl acyl carrier protein + Malonyl acyl carrier protein => 3 Oxooctadecanoyl acp + Acyl carrier Protein + CO2 | cytosol | - | MBLCLPDI_01083 | -
3R 3 Hydroxyoctadecanoyl acyl carrier proteinNADP oxidoreductase | 3 Oxooctadecanoyl acp + H+ + NADPH => 3R 3 Hydroxyoctadecanoyl acyl carrier protein + NADP+ | cytosol | - | MBLCLPDI_00175 or MBLCLPDI_01084 | -
3R 3 Hydroxyoctadecanoyl acyl carrier protein hydro lyase | 3R 3 Hydroxyoctadecanoyl acyl carrier protein => Trans Octadec 2 enoyl acyl carrier protein + H2O | cytosol | - | ((LLMG_RS08935_missing or MBLCLPDI_01089) or (lp_1677_missing or MBLCLPDI_01089)) or (MBLCLPDI_01450 or MBLCLPDI_01089 or MBLCLPDI_01081) | -
Fatty acid enoyl isomerase FabM reaction 181 | Trans Octadec 2 enoyl acyl carrier protein <=> Cis Octadec 2 enoyl acyl carrier protein | cytosol | - | - | -
Cyclopropane fatty acid synthase n180 | Cis Octadec 2 enoyl acyl carrier protein + S-Adenosyl-L-methionine => S-Adenosyl-L-homocysteine + Cyclopropanoyl octadecanoyl acyl carrier protein + H+ | cytosol | - | MBLCLPDI_00135 or lp_1696_missing | -
Octadecanoyl acyl carrier proteinmalonyl CoA C acyltransferase | Trans Octadec 2 enoyl acyl carrier protein + H+ + NADH => NAD+ + Octadecanoyl acyl carrier protein | cytosol | - | MBLCLPDI_01077 | -
beta ketoacyl ACP synthase III | Acetyl-CoA + H+ + Malonyl acyl carrier protein => Acetoacetyl acyl carrier protein + CO2 + CoA | cytosol | - | lp_0588_missing or MBLCLPDI_01087 | -
3R 3 Hydroxybutanoyl acyl carrier proteinNADP oxidoreductase | Acetoacetyl acyl carrier protein + H+ + NADPH => 3R 3 Hydroxybutanoyl acyl carrier protein + NADP+ | cytosol | - | MBLCLPDI_01084 | -
3R 3 Hydroxybutanoyl acyl carrier protein hydro lyase | 3R 3 Hydroxybutanoyl acyl carrier protein => But 2 enoyl acyl carrier protein + H2O | cytosol | - | (MBLCLPDI_01089 or LLMG_RS08935_missing) or (lp_1677_missing or MBLCLPDI_01089) | -
Butyryl acyl carrier proteinmalonyl CoA C acyltransferase | But 2 enoyl acyl carrier protein + H+ + NADH => Butyryl acyl carrier protein + NAD+ | cytosol | - | MBLCLPDI_01077 | -
acylphosphatase | Acetyl phosphate + H2O => Acetate + H+ + Phosphate | cytosol | - | MBLCLPDI_01357 | -
Adenosylcobinamide-phosphate synthase | adenosyl-cobyric acid + D-1-Aminopropan-2-ol O-phosphate + ATP => Adenosyl cobinamide phosphate + ADP + H+ + Phosphate | cytosol | - | MBLCLPDI_01877 | -
Adenine Adenosylcobalamin 5-phosphate synthase | Adenosine-GDP-cobinamide + adenine ribotide phosphate (7-(5-phospho-α-D-ribosyl)adenine) => Co-alpha-[alpha-(adenin-9-yl)]-Co-beta-adenosylcobamide 5-phosphate + GMP + H+ | cytosol | - | MBLCLPDI_01854 | -
Adenine Adenosylcobalamide phosphate phosphatase | Co-alpha-[alpha-(adenin-9-yl)]-Co-beta-adenosylcobamide 5-phosphate + H2O => Pseudo Coenzyme B12 (Co-alpha-[alpha-(adenin-7-yl)]-Co-beta-adenosylcobamide) + Phosphate | cytosol | - | MBLCLPDI_01853 | -
Acetyl diaminopimelate deacetylase | N6 Acetyl LL 2 6 diaminoheptanedioate + H2O + H+ => LL-2,6-Diaminoheptanedioate + Acetate | cytosol | - | MBLCLPDI_00696 | -
2-methylpropanol dehydrogenase | 2-methylpropanal + H+ + NADH <=> 2-methylpropanol + NAD+ | cytosol | - | MBLCLPDI_01890 | -
Arginine deiminase | L-Arginine + H2O => L-Citrulline + H+ + Ammonia | cytosol | - | MBLCLPDI_00494 | -
CPS synthase complex LPL specific | DTDP 6 deoxy L mannose [cytosol] + 5 H2O [cytosol] + 2 UDPglucose [cytosol] + 2 UDPgalactose [cytosol] <=> capsular polysaccharide linkage unit LPL specific [default] + DTDP [cytosol] + 6 H+ [cytosol] + 3 UDP [cytosol] + UMP [cytosol] | several | - | (lp_1177_missing and lp_1178_missing and MBLCLPDI_01521 and MBLCLPDI_01527 and lp_1181_missing and lp_1182_missing and lp_1183_missing and lp_1184_missing and lp_1185_missing) or (lp_1197_missing and lp_1198_missing and MBLCLPDI_01162 and lp_1201_missing and lp_1202_missing and lp_1203_missing and lp_1204_missing and lp_1205_missing and lp_1206_missing) or (lp_1215_missing and lp_1216_missing and lp_1220_missing and lp_1221_missing and lp_1222_missing and lp_1224_missing and lp_1225_missing and lp_1226_missing and lp_1227_missing) or (lp_2099_missing and lp_2100_missing and lp_2101_missing and lp_2102_missing and lp_2103_missing and lp_2104_missing and lp_2106_missing and lp_2107_missing and lp_2108_missing) | -
CPS synthase complex LPL specific | 2 DTDP 6 deoxy L mannose [cytosol] + 4 H2O [cytosol] + UDPglucose [cytosol] + UDPgalactose [cytosol] <=> capsular polysaccharide linkage unit LPL specific [default] + 2 DTDP [cytosol] + 5 H+ [cytosol] + UDP [cytosol] + UMP [cytosol] | several | - | (lp_1177_missing and lp_1178_missing and MBLCLPDI_01521 and MBLCLPDI_01527 and lp_1181_missing and lp_1182_missing and lp_1183_missing and lp_1184_missing and lp_1185_missing) or (lp_1197_missing and lp_1198_missing and MBLCLPDI_01162 and lp_1201_missing and lp_1202_missing and lp_1203_missing and lp_1204_missing and lp_1205_missing and lp_1206_missing) or (lp_1215_missing and lp_1216_missing and lp_1220_missing and lp_1221_missing and lp_1222_missing and lp_1224_missing and lp_1225_missing and lp_1226_missing and lp_1227_missing) or (lp_2099_missing and lp_2100_missing and lp_2101_missing and lp_2102_missing and lp_2103_missing and lp_2104_missing and lp_2106_missing and lp_2107_missing and lp_2108_missing) | -
CPS synthase complex, LRE specific | 4 H2O + 4 UDPglucose <=> capsular polysaccharide linkage unit, LRE specific + 5 H+ + 3 UDP + UMP | cytosol | - | MBLCLPDI_01915 or MBLCLPDI_01521 or MBLCLPDI_01162 or MBLCLPDI_01523 or MBLCLPDI_01527 | -
cystathionine gamma/beta-lyase | H2O + L-Homocysteine => 2-Oxobutanoate + Hydrogen sulfide + Ammonium | cytosol | - | MBLCLPDI_00320 | -
DCMP deaminase | DCMP + H2O => DUMP + Ammonia | cytosol | - | MBLCLPDI_00726 | -
1 4 dihydroxy 2 naphthoate octaprenyltransferase | 1,4-Dihydroxy-2-naphthoate + NAD+ + All-trans-Octaprenyl diphosphate => 2-Demethylmenaquinone 8 + CO2 + NADH + Diphosphate | cytosol | - | MBLCLPDI_01210 | -
DNA synthesis LLA specific | 1.37 ATP + 0.32 DATP + 0.18 DCTP + 0.18 DGTP + 0.32 DTTP + 1.37 H2O => 0.01 DNA composition lactis specific + 1.37 ADP + 1.37 H+ + 1.37 Phosphate + Diphosphate | cytosol | - | - | -
dihydrouracil dehydrogenase (NADP) | 5,6-dihydrouracil + NADP+ <=> H+ + NADPH + Uracil | cytosol | - | MBLCLPDI_01447 or MBLCLPDI_01446 | -
Fumarate reductase NADH | Fumarate + H+ + NADH <=> NAD+ + Succinate | cytosol | - | MBLCLPDI_01688 | -
Aldose 1 epimerase | D-Galactose <=> Alpha D galactose | cytosol | - | lp_1731_missing or MBLCLPDI_01697 or lp_0826_missing | -
Galactokinase | Alpha D galactose + ATP => ADP + Alpha-D-Galactose 1-phosphate + H+ | cytosol | - | MBLCLPDI_01933 | -
Malolactic enzyme | H+ + L-Malate => CO2 + L-Lactate | cytosol | - | MBLCLPDI_01690 | -
D-mannitol dehydrogenase | D-Mannitol + NAD+ <=> D-Fructose + H+ + NADH | cytosol | - | MBLCLPDI_02022 | -
NADH peroxidase | Hydrogen peroxide + H+ + NADH => 2 H2O + NAD+ | cytosol | 1.11.1.1 | (MBLCLPDI_00072) or (b0606_missing and MBLCLPDI_01199) | - Closed in the default model.
Quinone oxidoreductase | H+ + NADPH + Ubiquinone-8 => NADP+ + Ubiquinol-8 | cytosol | - | MBLCLPDI_01826 | -
NADH oxidase | H+ + NADH + O2 => Hydrogen peroxide + NAD+ | cytosol | 1.6.3.1, 1.6.3.3 | ((LLMG_RS08890_missing or MBLCLPDI_00072) or (lp_0760_missing or lp_0766_missing or lp_1925_missing or lp_1941_missing or MBLCLPDI_00072 or lp_1350_missing)) or (MBLCLPDI_01778) | -
NADH oxidase H2O forming | 2 H+ + 2 NADH + O2 => 2 H2O + 2 NAD+ | cytosol | - | ((MBLCLPDI_00072 or LLMG_RS08890_missing) or (lp_0760_missing or lp_0766_missing or lp_1925_missing or lp_1941_missing or MBLCLPDI_00072 or lp_1350_missing)) or (MBLCLPDI_01778) | - Closed in the default model.
Phosphate propanoyltransferase | 3-Hydroxypropionyl-CoA + Phosphate => 3-Hydroxypropionyl phosphate + CoA | cytosol | - | MBLCLPDI_01896 | -
Propionate kinase | 3-Hydroxypropionyl phosphate + ADP => 3-Hydroxypropanoate + ATP | cytosol | - | MBLCLPDI_01889 | -
propanal dehydrogenase (CoA-propanoylating) | CoA + NAD+ + Propanal <=> H+ + NADH + Propanoyl-CoA | cytosol | - | MBLCLPDI_01891 | -
propionate kinase | ADP + Propanoyl phosphate <=> ATP + Propionate (n-C3:0) | cytosol | - | MBLCLPDI_01889 | -
Peptidoglycan glycosyltransferase | Undecaprenyl-diphospho-N-acetylmuramoyl-(N-acetylglucosamine)-L-alanyl-D-glutamyl-L-lysyl-D-alanyl-D-alanine => Peptidoglycan + Undecaprenyl diphosphate | cytosol | - | (MBLCLPDI_01404 and MBLCLPDI_01007 and MBLCLPDI_00669) or (MBLCLPDI_01404 and MBLCLPDI_01007 and MBLCLPDI_01346) | -
Prenyl transferase | Farnesyl diphosphate + 4 Isopentenyl diphosphate => All-trans-Heptaprenyl diphosphate + 4 Diphosphate | cytosol | - | MBLCLPDI_01211 | -
Pyrimidine nucleoside phosphorylase pyrimidine nucleoside | Phosphate + Pyrimidine nucleoside <=> Pyrimidine + Alpha-D-Ribose 1-phosphate | cytosol | - | MBLCLPDI_00119 | -
quinate dehydrogenase (pyrroloquinoline-quinone) | PQQ (Pyrroloquinoline-quinone) oxidized form + Quinate => 3-Dehydroquinate + H+ + PQQ (pyrroloquinoline-quinone) reduced form | cytosol | - | MBLCLPDI_00177 | -
RNA synthesis lactis specific | 0.66 ATP + 0.2 CTP + 0.32 GTP + 0.4 H2O + 0.22 UTP => 0.01 RNA biosynthesis lactis + 0.4 ADP + 0.4 H+ + 0.4 Phosphate + Diphosphate | cytosol | - | - | -
sirohydrochlorin cobaltochelatase | Co2+ + Sirohydrochlorin => cobalt-precorrin2 + 3 H+ | cytosol | - | MBLCLPDI_01867 | -
Precorrin-2 C20-methyltransferase | S-Adenosyl-L-methionine + cobalt-precorrin2 => S-Adenosyl-L-homocysteine + Cobalt-precorrin 3 + H+ | cytosol | - | MBLCLPDI_01866 | -
Precorrin-3B C17-methyltransferase (EC 2.1.1.131) | S-Adenosyl-L-methionine + Cobalt-precorrin 3 => S-Adenosyl-L-homocysteine + Cobalt-precorrin 4 | cytosol | - | MBLCLPDI_01870 | -
Precorrin-4 C11-methyltransferase (EC 2.1.1.133) | S-Adenosyl-L-methionine + Cobalt-precorrin 4 => S-Adenosyl-L-homocysteine + Cobalt-precorrin 5 + H+ | cytosol | - | MBLCLPDI_01872 | -
Precorrin-6A synthase (deacetylating) | S-Adenosyl-L-methionine + Cobalt-precorrin 5 + H2O => Acetaldehyde + S-Adenosyl-L-homocysteine + Cobalt-precorrin 6 + H+ | cytosol | - | MBLCLPDI_01871 or MBLCLPDI_01875 | -
Precorrin-6X reductase (EC 1.3.1.54) | Cobalt-precorrin 6 + H+ + NADPH => Cobalt-dihydro-precorrin 6 + NADP+ | cytosol | - | MBLCLPDI_01869 | -
Precorrin-6Y C5,15-methyltransferase [decarboxylating] E.C. 2.1.1.132 | 2 S-Adenosyl-L-methionine + Cobalt-dihydro-precorrin 6 => 2 S-Adenosyl-L-homocysteine + CO2 + Cobalt-precorrin 8 + H+ | cytosol | - | MBLCLPDI_01874 or MBLCLPDI_01873 | -
Precorrin-8X methylmutase (EC 5.4.1.2) | Cobalt-precorrin 8 => Cobyrinate | cytosol | - | MBLCLPDI_01876 | -
Cobyrinic acid a,c-diamide synthase (EC 6.3.1.-) | 2 ATP + Cobyrinate + 2 L-Glutamine + 2 H2O => 2 ADP + Cob(II)yrinate a,c diamide + 2 L-Glutamate + 2 H+ + 2 Phosphate | cytosol | - | MBLCLPDI_01878 | -
thiazole phosphate synthesis | MPT synthase sulfurylated small subunit MoaD SH [default] + 1-deoxy-D-xylulose 5-phosphate [cytosol] + Glycine [cytosol] + NADP+ [cytosol] => 4-Methyl-5-(2-phosphoethyl)-thiazole [cytosol] + MPT synthase small subunit MoaD [default] + CO2 [cytosol] + 2 H2O [cytosol] + 2 H+ [cytosol] + NADPH [cytosol] | several | - | MBLCLPDI_01681 | -
Thymidine kinase GTPThymidine | GTP + Thymidine => DTMP + GDP + H+ | cytosol | - | MBLCLPDI_00500 | -
Aromatic amino acid aminotransferase tyrosine | 4-Methyl-2-oxopentanoate + L-Tyrosine <=> 3-(4-Hydroxyphenyl)pyruvate + L-Leucine | cytosol | - | MBLCLPDI_00832 | -
Aromatic amino acid aminotransferase tyrosine | (S)-3-Methyl-2-oxopentanoate + L-Tyrosine <=> 3-(4-Hydroxyphenyl)pyruvate + L-Isoleucine | cytosol | - | (MBLCLPDI_00832) or (MBLCLPDI_00048) | -
Aromatic amino acid aminotransferase tyrosine | Phenylpyruvate + L-Tyrosine <=> 3-(4-Hydroxyphenyl)pyruvate + L-Phenylalanine | cytosol | - | MBLCLPDI_00832 | -
Aromatic amino acid aminotransferase tyrosine | Indolepyruvate + L-Tyrosine <=> 3-(4-Hydroxyphenyl)pyruvate + L-Tryptophan | cytosol | - | (MBLCLPDI_00832) or (MBLCLPDI_00048) | -
Aromatic amino acid aminotransferase phenylalanine | Indolepyruvate + L-Phenylalanine <=> Phenylpyruvate + L-Tryptophan | cytosol | - | MBLCLPDI_00832 | -
Aromatic amino acid aminotransferase phenylalanine | 4-Methyl-2-oxopentanoate + L-Phenylalanine <=> L-Leucine + Phenylpyruvate | cytosol | - | MBLCLPDI_00832 | -
Aromatic amino acid aminotransferase tryptophan | 4-Methyl-2-oxopentanoate + L-Tryptophan <=> Indolepyruvate + L-Leucine | cytosol | - | MBLCLPDI_00832 | -
Aromatic amino acid aminotransferase tryptophan | (S)-3-Methyl-2-oxopentanoate + L-Tryptophan <=> L-Isoleucine + Indolepyruvate | cytosol | - | (MBLCLPDI_00832) or (MBLCLPDI_01335) | -
Aromatic amino acid aminotransferase phenylalanine | (S)-3-Methyl-2-oxopentanoate + L-Phenylalanine <=> L-Isoleucine + Phenylpyruvate | cytosol | - | (MBLCLPDI_00832) or (MBLCLPDI_00699) | -